D-xylose in an organism or community that the file does not name
Subsystem of flattened_model_test (manuelgloeckler/ncmw), a genome-scale metabolic model of an organism or community that the file does not name. It holds 3 reactions and 3 genes.

1. xylose isomerase
   D-Xylose_C5H10O5 <-> D-Xylulose_C5H10O5  (cytosol)
   Genes: BIFADO_00684 [iBif452_fbc2__G_BIFADO_00684]

2. xylulokinase
   ATP_C10H16N5O13P3 + D-Xylulose_C5H10O5 -> ADP_C10H15N5O10P2 + H+ + D-Xylulose 5-phosphate_C5H11O8P  (cytosol)
   Genes: BIFADO_00699 [iBif452_fbc2__G_BIFADO_00699]

3. D-xylulose reductase, EC 1.1.1.9
   H+ + NADH_C21H29N7O14P2 + D-Xylulose_C5H10O5 <-> NAD+_C21H27N7O14P2 + Xylitol_C5H12O5  (cytosol)
   Genes: BIFADO_00566 [iBif452_fbc2__G_BIFADO_00566]

Genes: BIFADO_00684, BIFADO_00699, BIFADO_00566